Galactose metabolism in Homo sapiens
Subsystem of ecModel_batch (SysBioChalmers/EnzymeConstrained_humanModels), a genome-scale metabolic model of Homo sapiens. It holds 54 reactions and 22 genes.

reaction | equation | compartment | EC | gene rule | PMID
(arm) | H2O + sucrose -> pmet_HMR_4303 | extracellular | - | GAA or GANC | -
(No1) | 3.2873e-07 prot_P10253 + pmet_HMR_4303 -> fructose + glucose | extracellular | - | GAA | -
(No2) | 3.2873e-07 prot_Q8TET4 + pmet_HMR_4303 -> fructose + glucose | extracellular | - | GANC | -
(arm) | galactosylglycerol + H2O -> pmet_HMR_4416 | extracellular | - | GLA or GLB1 or RPL36A | -
(No1) | pmet_HMR_4416 + 2.7778e-11 prot_P06280 -> galactose + glycerol | extracellular | - | GLA | -
(No2) | pmet_HMR_4416 + 1.9069e-06 prot_P16278 -> galactose + glycerol | extracellular | - | GLB1 | -
(No3) | pmet_HMR_4416 + 2.7778e-11 prot_P83881 -> galactose + glycerol | extracellular | - | RPL36A | -
(arm) | glucose + UDP-galactose -> pmet_HMR_7674 | Golgi apparatus | - | B4GALT1 or B4GALT2 | -
(No1) | pmet_HMR_7674 [Golgi apparatus] + 5.4616e-08 prot_P15291 [extracellular] -> H+ [Golgi apparatus] + lactose [Golgi apparatus] + UDP [Golgi apparatus] | several | - | B4GALT1 | -
(No2) | pmet_HMR_7674 [Golgi apparatus] + 5.4616e-08 prot_O60909 [extracellular] -> H+ [Golgi apparatus] + lactose [Golgi apparatus] + UDP [Golgi apparatus] | several | - | B4GALT2 | -
(No1) | ATP [cytosol] + D-tagatose [cytosol] + 2.5025e-05 prot_P50053 [extracellular] -> ADP [cytosol] + D-tagatose-6-phosphate [cytosol] + H+ [cytosol] | several | - | KHK | -
(arm) | D-tagatose-6-phosphate + ITP -> pmet_HMR_4775 | cytosol | - | PFKP or PFKL or PFKM | -
(No1) | 7.7809e-07 prot_Q01813 [extracellular] + pmet_HMR_4775 [cytosol] -> H+ [cytosol] + IDP [cytosol] + tagatose-1,6-bisphosphate [cytosol] | several | - | PFKP | -
(reversible) (arm) | H+ + IDP + tagatose-1,6-bisphosphate -> pmet_HMR_4775_REV | cytosol | - | PFKP or PFKL or PFKM | -
(reversible) (No1) | 7.7809e-07 prot_Q01813 [extracellular] + pmet_HMR_4775_REV [cytosol] -> D-tagatose-6-phosphate [cytosol] + ITP [cytosol] | several | - | PFKP | -
(arm) | D-tagatose-6-phosphate -> pmet_HMR_8762 | cytosol | - | ALDOC or ALDOA or LOC112694756 | -
(No1) | 4.6529e-06 prot_P09972 [extracellular] + pmet_HMR_8762 [cytosol] -> DHAP [cytosol] + glyceraldehyde [cytosol] | several | - | ALDOC | -
(reversible) (arm) | DHAP + glyceraldehyde -> pmet_HMR_8762_REV | cytosol | - | ALDOC or ALDOA or LOC112694756 | -
(reversible) (No1) | 4.6529e-06 prot_P09972 [extracellular] + pmet_HMR_8762_REV [cytosol] -> D-tagatose-6-phosphate [cytosol] | several | - | ALDOC | -
(reversible) (arm) | CTP + D-tagatose-6-phosphate -> pmet_HMR_4774_REV | cytosol | - | PFKP or PFKL or PFKM | -
(reversible) (No1) | 7.7809e-07 prot_Q01813 [extracellular] + pmet_HMR_4774_REV [cytosol] -> CDP [cytosol] + H+ [cytosol] + tagatose-1,6-bisphosphate [cytosol] | several | - | PFKP | -
(arm) | CDP + H+ + tagatose-1,6-bisphosphate -> pmet_HMR_4774 | cytosol | - | PFKP or PFKL or PFKM | -
(No1) | 7.7809e-07 prot_Q01813 [extracellular] + pmet_HMR_4774 [cytosol] -> CTP [cytosol] + D-tagatose-6-phosphate [cytosol] | several | - | PFKP | -
(No2) | 7.7809e-07 prot_P17858 [extracellular] + pmet_HMR_4774 [cytosol] -> CTP [cytosol] + D-tagatose-6-phosphate [cytosol] | several | - | PFKL | -
(No3) | 7.7809e-07 prot_P08237 [extracellular] + pmet_HMR_4774 [cytosol] -> CTP [cytosol] + D-tagatose-6-phosphate [cytosol] | several | - | PFKM | -
(reversible) (No2) | 7.7809e-07 prot_P17858 [extracellular] + pmet_HMR_4774_REV [cytosol] -> CDP [cytosol] + H+ [cytosol] + tagatose-1,6-bisphosphate [cytosol] | several | - | PFKL | -
(reversible) (No3) | 7.7809e-07 prot_P08237 [extracellular] + pmet_HMR_4774_REV [cytosol] -> CDP [cytosol] + H+ [cytosol] + tagatose-1,6-bisphosphate [cytosol] | several | - | PFKM | -
(reversible) (No2) | 4.6529e-06 prot_P04075 [extracellular] + pmet_HMR_8762_REV [cytosol] -> D-tagatose-6-phosphate [cytosol] | several | - | ALDOA | -
(No2) | 4.6529e-06 prot_P04075 [extracellular] + pmet_HMR_8762 [cytosol] -> DHAP [cytosol] + glyceraldehyde [cytosol] | several | - | ALDOA | -
(reversible) (No2) | 7.7809e-07 prot_P17858 [extracellular] + pmet_HMR_4775_REV [cytosol] -> D-tagatose-6-phosphate [cytosol] + ITP [cytosol] | several | - | PFKL | -
(reversible) (No3) | 7.7809e-07 prot_P08237 [extracellular] + pmet_HMR_4775_REV [cytosol] -> D-tagatose-6-phosphate [cytosol] + ITP [cytosol] | several | - | PFKM | -
(No2) | 7.7809e-07 prot_P17858 [extracellular] + pmet_HMR_4775 [cytosol] -> H+ [cytosol] + IDP [cytosol] + tagatose-1,6-bisphosphate [cytosol] | several | - | PFKL | -
(No3) | 7.7809e-07 prot_P08237 [extracellular] + pmet_HMR_4775 [cytosol] -> H+ [cytosol] + IDP [cytosol] + tagatose-1,6-bisphosphate [cytosol] | several | - | PFKM | -
Ketohexokinase (D-Tagatose) (No1) | ATP [cytosol] + D-tagatose [cytosol] + 2.5025e-05 prot_P50053 [extracellular] -> ADP [cytosol] + H+ [cytosol] + D-Tagatose 1-Phosphate [cytosol] | several | - | KHK | -
(No1) | glucose-1-phosphate [cytosol] + H+ [cytosol] + UTP [cytosol] + 2.9728e-06 prot_Q16851 [extracellular] -> PPi [cytosol] + UDP-glucose [cytosol] | several | - | UGP2 | -
(No1) | galactose-1-phosphate [cytosol] + UDP-glucose [cytosol] + 2.8345e-06 prot_P07902 [extracellular] -> glucose-1-phosphate [cytosol] + UDP-galactose [cytosol] | several | - | GALT | -
(No1) | glucose-1-phosphate [cytosol] + UDP-galactose [cytosol] + 9.8155e-07 prot_P07902 [extracellular] -> alpha-D-galactose-1-phosphate [cytosol] + UDP-glucose [cytosol] | several | - | GALT | -
(No1) | alpha-D-galactose-1-phosphate [cytosol] + H+ [cytosol] + UTP [cytosol] + 2.8345e-06 prot_P07902 [extracellular] -> PPi [cytosol] + UDP-galactose [cytosol] | several | - | GALT | -
(No1) | UDP-galactose [cytosol] + 4.4587e-09 prot_Q14376 [extracellular] -> UDP-glucose [cytosol] | several | - | GALE | -
(reversible) (No1) | UDP-glucose [cytosol] + 4.4587e-09 prot_Q14376 [extracellular] -> UDP-galactose [cytosol] | several | - | GALE | -
(reversible) (No1) | alpha-D-galactose-1-phosphate [cytosol] + UDP-glucose [cytosol] + 2.8345e-06 prot_P07902 [extracellular] -> glucose-1-phosphate [cytosol] + UDP-galactose [cytosol] | several | - | GALT | -
(arm) | ATP + galactose -> pmet_HMR_4130 | cytosol | - | GALK1 or GALK2 | -
(No1) | pmet_HMR_4130 [cytosol] + 3.1928e-05 prot_P51570 [extracellular] -> ADP [cytosol] + alpha-D-galactose-1-phosphate [cytosol] + H+ [cytosol] | several | - | GALK1 | -
(No2) | pmet_HMR_4130 [cytosol] + 0.00011111 prot_Q01415 [extracellular] -> ADP [cytosol] + alpha-D-galactose-1-phosphate [cytosol] + H+ [cytosol] | several | - | GALK2 | -
(arm) | ATP + galactose -> pmet_HMR_4414 | cytosol | - | GALK1 or GALK2 or FAM227B | -
(No1) | 3.1928e-05 prot_P51570 [extracellular] + pmet_HMR_4414 [cytosol] -> ADP [cytosol] + galactose-1-phosphate [cytosol] + H+ [cytosol] | several | - | GALK1 | -
(No2) | 0.00011111 prot_Q01415 [extracellular] + pmet_HMR_4414 [cytosol] -> ADP [cytosol] + galactose-1-phosphate [cytosol] + H+ [cytosol] | several | - | GALK2 | -
(No3) | pmet_HMR_4414 [cytosol] + 3.1928e-05 prot_Q96M60 [extracellular] -> ADP [cytosol] + galactose-1-phosphate [cytosol] + H+ [cytosol] | several | - | FAM227B | -
(arm) | galactose + H+ + NADPH -> pmet_HMR_8766 | cytosol | - | AKR1B1 or AKR1B10 | -
(No1) | pmet_HMR_8766 [cytosol] + 1.9425e-06 prot_P15121 [extracellular] -> galactitol [cytosol] + NADP+ [cytosol] | several | - | AKR1B1 | -
(reversible) (arm) | galactitol + NADP+ -> pmet_HMR_8766_REV | cytosol | - | AKR1B1 or AKR1B10 | -
(reversible) (No1) | 1.9425e-06 prot_P15121 [extracellular] + pmet_HMR_8766_REV [cytosol] -> galactose [cytosol] + H+ [cytosol] + NADPH [cytosol] | several | - | AKR1B1 | -
(reversible) (No2) | 1.1067e-06 prot_O60218 [extracellular] + pmet_HMR_8766_REV [cytosol] -> galactose [cytosol] + H+ [cytosol] + NADPH [cytosol] | several | - | AKR1B10 | -
(No2) | pmet_HMR_8766 [cytosol] + 1.5518e-06 prot_O60218 [extracellular] -> galactitol [cytosol] + NADP+ [cytosol] | several | - | AKR1B10 | -

Genes: UGP2, GALE, GALK1, GALK2, GALT, GAA, GANC, FAM227B, GLA, GLB1, RPL36A, PFKP, PFKL, PFKM, B4GALT1, B4GALT2, KHK, ALDOC, ALDOA, LOC112694756, AKR1B1, AKR1B10